One subsystem of Path2Models BMID000000140683, a genome-scale metabolic model of Gordonia polyisoprenivorans (strain DSM 44266 / VH2): 19 reactions and 36 genes.
The model assigns no subsystems; reactions are grouped by the KEGG pathway of their KEGG reaction, so a group may be only a fragment of its pathway. Arrows are two-way because the pipeline did not curate directions.

reaction | equation | compartment | EC | gene rule | PMID
Acetyl-CoA:acetyl-CoA C-acetyltransferase | CoA + acetoacetyl-CoA(4-) ⇌ 2 acetyl-CoA(4-) | intracellular | 2.3.1.16, 2.3.1.9 | GPOL_RS00445 or GPOL_RS02715 or GPOL_RS02980 or GPOL_RS07460 or GPOL_RS09195 or GPOL_RS19530 or GPOL_RS20245 or GPOL_RS21475 or GPOL_RS21495 or GPOL_RS21670 or GPOL_RS22830 | -
1-Deoxy-D-xylulose-5-phosphate pyruvate-lyase (carboxylating) | H(+) + pyruvate + D-glyceraldehyde 3-phosphate ⇌ CO(2) + 1-deoxy-D-xylulose 5-phosphate(2-) | intracellular | 2.2.1.7 | dxs or MetaCyc_GJWY_2152_MONOMER | -
1-Deoxy-D-xylulose-5-phosphate isomeroreductase | H(+) + NADPH + 1-deoxy-D-xylulose 5-phosphate(2-) ⇌ 2-C-methyl-D-erythritol 4-phosphate(2-) + NADP(+) | intracellular | 1.1.1.267 | dxr or MetaCyc_GJWY_2014_MONOMER | -
CTP: 2-C-Methyl-D-erythritol 4-phosphate cytidylyltransferase | H(+) + diphosphate(3-) + 4-CDP-2-C-methyl-D-erythritol(2-) ⇌ H(+) + 2-C-methyl-D-erythritol 4-phosphate(2-) + CTP(3-) | intracellular | 2.7.7.60 | ispD or MetaCyc_GJWY_995_MONOMER | -
dimethyallyl diphosphate:NADP+ oxidoreductase | Dimethylallyl diphosphate + H2O + NADP(+) ⇌ H(+) + NADPH + 1-hydroxy-2-methyl-2-(E)-butenyl 4-diphosphate | intracellular | 1.17.1.2 | GPOL_RS07865 or MetaCyc_GJWY_1572_MONOMER | -
(E)-4-hydroxy-3-methylbut-2-en-1-yl-diphosphate:oxidized ferredoxin oxidoreductase (hydrating) | H(+) + 2-C-methyl-D-erythritol 2,4-cyclic diphosphate(2-) + 2 reduced ferredoxin ⇌ 2 oxidized ferredoxin + H2O + 1-hydroxy-2-methyl-2-(E)-butenyl 4-diphosphate | intracellular | 1.17.7.1 | ispG or MetaCyc_GJWY_2016_MONOMER | -
R08210 | Dimethylallyl diphosphate + H2O + NAD(+) ⇌ H(+) + NADH(2-) + 1-hydroxy-2-methyl-2-(E)-butenyl 4-diphosphate | intracellular | 1.17.1.2 | GPOL_RS07865 | -
isopentenyl-diphosphate:NAD(P)+ oxidoreductase | H2O + NADP(+) + Isopentenyl diphosphate ⇌ H(+) + NADPH + 1-hydroxy-2-methyl-2-(E)-butenyl 4-diphosphate | intracellular | 1.17.1.2 | GPOL_RS07865 or MetaCyc_GJWY_1572_MONOMER | -
isopentenyl-diphosphate:NAD+ oxidoreductase | H2O + NAD(+) + Isopentenyl diphosphate ⇌ H(+) + NADH(2-) + 1-hydroxy-2-methyl-2-(E)-butenyl 4-diphosphate | intracellular | 1.17.1.2 | GPOL_RS07865 | -
2-trans,6-trans-farnesol:NADP+ 1-oxidoreductase | H(+) + (2E,6E)-farnesal + NADPH ⇌ (2E,6E)-farnesol + NADP(+) | intracellular | 1.1.1.216 | - | -
ATP:4-(Cytidine 5'-diphospho)-2-C-methyl-D-erythritol 2-phosphotransferase | H(+) + 4-CDP-2-C-methyl-D-erythritol 2-phosphate + ADP ⇌ 4-CDP-2-C-methyl-D-erythritol(2-) + ATP | intracellular | 2.7.1.148 | GPOL_RS06710 or MetaCyc_GJWY_1344_MONOMER | -
2-Phospho-4-(cytidine 5'-diphospho)-2-C-methyl-D-erythritol CMP-lyase (cyclizing) | 4-CDP-2-C-methyl-D-erythritol 2-phosphate ⇌ 2-C-methyl-D-erythritol 2,4-cyclic diphosphate(2-) + CMP | intracellular | 4.6.1.12 | ispF or MetaCyc_GJWY_996_MONOMER | -
Isopentenyl-diphosphate delta3-delta2-isomerase | Dimethylallyl diphosphate ⇌ Isopentenyl diphosphate | intracellular | 5.3.3.2 | idi or MetaCyc_GJWY_4818_MONOMER | -
GPPSYN-RXN | Dimethylallyl diphosphate + Isopentenyl diphosphate ⇌ Geranyl diphosphate + diphosphate(3-) | intracellular | 2.5.1.1, 2.5.1.10, 2.5.1.29 | GPOL_RS14010 or GPOL_RS24190 or MetaCyc_GJWY_2784_MONOMER | -
Z-farnesyl diphosphate synthase | 3 H(+) + Geranyl diphosphate + Isopentenyl diphosphate ⇌ diphosphate(3-) + (2Z,6E)-Farnesyl diphosphate | intracellular | 2.5.1.68 | GPOL_RS07685 | -
Geranyl-diphosphate:isopentenyl-diphosphate geranyltrans-transferase | Geranyl diphosphate + Isopentenyl diphosphate ⇌ diphosphate(3-) + Farnesyl diphosphate | intracellular | 2.5.1.1, 2.5.1.10, 2.5.1.29 | GPOL_RS14010 or GPOL_RS24190 | -
(2E,6E)-farnesyl-diphosphate:isopentenyl-diphosphate cistransferase (adding 8 isopentenyl units) | Farnesyl diphosphate + 8 Isopentenyl diphosphate ⇌ 8 diphosphate(3-) + Undecaprenyl diphosphate | intracellular | 2.5.1.31 | GPOL_RS14680 or MetaCyc_GJWY_1537_MONOMER or MetaCyc_GJWY_2916_MONOMER | -
trans,trans-Farnesyl-diphosphate:isopentenyl-diphosphate farnesyltranstransferase | Farnesyl diphosphate + Isopentenyl diphosphate ⇌ diphosphate(3-) + Geranylgeranyl diphosphate | intracellular | 2.5.1.29 | GPOL_RS14010 or GPOL_RS24190 or MetaCyc_GJWY_4811_MONOMER | -
(2E,6E)-farnesyl-diphosphate:isopentenyl-diphosphate farnesyltranstransferase (adding 4 isopentenyl units) | Farnesyl diphosphate + 4 Isopentenyl diphosphate ⇌ 4 diphosphate(3-) + all-trans-Heptaprenyl diphosphate | intracellular | 2.5.1.30 | GPOL_RS05845 | -

Subsystem: Terpenoid backbone biosynthesis